One subsystem of KBase model GCF_000009065.1, a genome-scale metabolic model of Yersinia pestis CO92: 13 reactions and 14 genes.
The model file names no subsystems; reactions are grouped by the subsystem or pathway that their identifiers have in BiGG, VMH, KEGG or MetaCyc, so a group may be only a fragment of its pathway.

- Phosphate + Oxaloacetate + H+ <-> H2O + CO2 + Phosphoenolpyruvate in the cytosol. phosphate:oxaloacetate carboxy-lyase (adding phosphate;phosphoenolpyruvate-forming) (EC 4.1.1.31), encoded by ppc.
- H2O + NAD + L-Lactaldehyde <-> NADH + 2 H+ + L-Lactate in the cytosol. (S)-lactaldehyde:NAD+ oxidoreductase (EC 1.2.1.-, 1.2.1.21, 1.2.1.22), encoded by fucO.
- 2 Cytochrome c3+ + L-Lactate <-> Pyruvate + 2 H+ + 2 Cytochrome c2+ in the cytosol. (S)-Lactate:ferricytochrome-c 2-oxidoreductase (EC 1.1.2.3), encoded by lldD.
- 2 Cytochrome c3+ + D-Lactate <-> Pyruvate + 2 H+ + 2 Cytochrome c2+ in the cytosol. (R)-Lactate:ferricytochrome-c 2-oxidoreductase (EC 1.1.2.4), encoded by dld and YPO_RS12640.
- H2O + ATP + Pyruvate -> Phosphate + AMP + Phosphoenolpyruvate + 3 H+ in the cytosol. ATP:pyruvate,water phosphotransferase (EC 2.7.9.2), encoded by ppsA.
- NAD + D-Lactate <-> NADH + Pyruvate + H+ in the cytosol. (R)-Lactate:NAD+ oxidoreductase (EC 1.1.1.28), encoded by dld and YPO_RS12640.
- Acetyl-CoA + Formate <-> CoA + Pyruvate in the cytosol. Acetyl-CoA:formate C-acetyltransferase (EC 2.3.1.54), encoded by pflB or pflA.
- H2O + Acetylphosphate -> Phosphate + Acetate + H+ in the cytosol. Acetyl phosphate phosphohydrolase (EC 3.6.1.7), encoded by yccX.
- H2O + (R)-S-Lactoylglutathione -> GSH + H+ + D-Lactate in the cytosol. (R)-S-Lactoylglutathione hydrolase (EC 3.1.2.6), encoded by gloB.
- (R)-S-Lactoylglutathione <-> GSH + 2-Oxopropanal in the cytosol. (R)-S-Lactoylglutathione methylglyoxal-lyase (isomerizing) (EC 4.4.1.5), encoded by gloA.
- H2O + Acetyl-CoA + Glyoxalate -> CoA + H+ + L-Malate in the cytosol. acetyl-CoA:glyoxylate C-acetyltransferase (thioester-hydrolysing, carboxymethyl-forming) (EC 2.3.3.9, 4.1.3.2), encoded by aceB.
- NAD + L-Malate -> NADH + CO2 + Pyruvate in the cytosol. (S)-malate:NAD+ oxidoreductase (decarboxylating) (EC 1.1.1.38, 1.1.1.39), encoded by YPO_RS08535.
- NADP + L-Malate -> NADPH + CO2 + Pyruvate in the cytosol. (S)-Malate:NADP+ oxidoreductase(oxaloacetate-decarboxylating) (EC 1.1.1.40), encoded by maeB.

Subsystem: Pyruvate metabolism